SRR9275238.asm1 (Gibbons-Lab/2021_microbiome_course_data): Cofactor and Prosthetic Group Biosynthesis
Organism: an organism or community that the file does not name
104 reactions and 70 genes.
The model file names no subsystems; reactions are grouped by the subsystem or pathway that their identifiers have in BiGG, VMH, KEGG or MetaCyc, so a group may be only a fragment of its pathway.

- Chorismate + L-Glutamine → 4-amino-4-deoxychorismate + L-Glutamate in the cytosol. 4-amino-4-deoxychorismate synthase (EC 2.6.1.85), encoded by k141_32_9 or k141_55_26 or (k141_32_9 and k141_55_26).
- 4-amino-4-deoxychorismate → 4-Aminobenzoate + H+ + Pyruvate in the cytosol. 4-aminobenzoate synthase (EC 4.1.3.38), encoded by k141_55_26.
- 4-Aminobenzoate + 6-hydroxymethyl-dihydropterin pyrophosphate → Dihydropteroate + Diphosphate in the cytosol. Dihydropteroate synthase (EC 2.5.1.15), encoded by k141_5_13.
- ATP + Dihydropteroate + L-Glutamate → ADP + 7,8-Dihydrofolate + H+ + Phosphate in the cytosol. Dihydrofolate synthase (EC 6.3.2.12, 6.3.2.17), encoded by k141_14_75.
- 7,8-Dihydrofolate + H+ + NADPH ⇌ NADP+ + 5,6,7,8-Tetrahydrofolate in the cytosol. Dihydrofolate reductase (EC 1.5.1.3), encoded by k141_44_8 or k141_44_9 or k141_5_13.
- Glyceraldehyde 3-phosphate + H+ + Pyruvate → CO2 + 1-deoxy-D-xylulose 5-phosphate in the cytosol. 1-deoxy-D-xylulose 5-phosphate synthase (EC 2.2.1.7), encoded by k141_8_49.
- 1-deoxy-D-xylulose 5-phosphate + H+ + NADPH → 2-C-methyl-D-erythritol 4-phosphate + NADP+ in the cytosol. 1-deoxy-D-xylulose reductoisomerase (EC 1.1.1.267), encoded by k141_21_34.
- 2-C-methyl-D-erythritol 4-phosphate + CTP + H+ → 4-(cytidine 5'-diphospho)-2-C-methyl-D-erythritol + Diphosphate in the cytosol. 2-C-methyl-D-erythritol 4-phosphate cytidylyltransferase (EC 2.7.7.60), encoded by k141_0_156.
- 4-(cytidine 5'-diphospho)-2-C-methyl-D-erythritol + ATP → 2-phospho-4-(cytidine 5'-diphospho)-2-C-methyl-D-erythritol + ADP + H+ in the cytosol. 4-(cytidine 5'-diphospho)-2-C-methyl-D-erythritol kinase (EC 2.7.1.148), encoded by k141_13_47.
- 2-phospho-4-(cytidine 5'-diphospho)-2-C-methyl-D-erythritol → 2-C-methyl-D-erythritol 2,4-cyclodiphosphate + CMP in the cytosol. 2-C-methyl-D-erythritol 2,4-cyclodiphosphate synthase (EC 4.6.1.12), encoded by k141_37_42.
- 2-C-methyl-D-erythritol 2,4-cyclodiphosphate + NADH → 1-hydroxy-2-methyl-2-(E)-butenyl 4-diphosphate + H2O + NAD+ in the cytosol. 2C-methyl-D-erythritol 2,4 cyclodiphosphate dehydratase, encoded by k141_21_33.
- 1-hydroxy-2-methyl-2-(E)-butenyl 4-diphosphate + H+ + NADH → Dimethylallyl diphosphate + H2O + NAD+ in the cytosol. 1-hydroxy-2-methyl-2-(E)-butenyl 4-diphosphate reductase (dmpp) (EC 1.17.1.2), encoded by k141_14_67 or k141_37_47.
- Dimethylallyl diphosphate + Isopentenyl diphosphate → Geranyl diphosphate + Diphosphate in the cytosol. Dimethylallyltranstransferase (EC 2.5.1.1), encoded by k141_40_2.
- Geranyl diphosphate + Isopentenyl diphosphate → Farnesyl diphosphate + Diphosphate in the cytosol. Geranyltranstransferase (EC 2.5.1.10), encoded by k141_21_30 or k141_40_2.
- Farnesyl diphosphate + 5 Isopentenyl diphosphate → All-trans-Octaprenyl diphosphate + 5 Diphosphate in the cytosol. Octaprenyl pyrophosphate synthase (EC 2.5.1.90), encoded by k141_40_2.
- 1,4-Dihydroxy-2-naphthoate + All-trans-Octaprenyl diphosphate → 2-Demethylmenaquinone 8 + CO2 + H+ + Diphosphate in the cytosol. 1,4-dihydroxy-2-naphthoate octaprenyltransferase, encoded by k141_44_20.
- 2-Demethylmenaquinone 8 + S-Adenosyl-L-methionine → S-Adenosyl-L-homocysteine + H+ + Menaquinone 8 in the cytosol. S-adenosylmethione:2-demethylmenaquinone methyltransferase, no gene assigned.
- L-Aspartate + Menaquinone 8 → H+ + Iminoaspartate + Menaquinol 8 in the cytosol. L-aspartate oxidase, encoded by k141_14_52.
- Dihydroxyacetone phosphate + Iminoaspartate → 2 H2O + Phosphate + Quinolinate in the cytosol. Quinolinate synthase (EC 2.5.1.72), encoded by k141_14_53.
- 2 H+ + 5-Phospho-alpha-D-ribose 1-diphosphate + Quinolinate → CO2 + Nicotinate D-ribonucleotide + Diphosphate in the cytosol. Nicotinate-nucleotide diphosphorylase (carboxylating) (EC 2.4.2.19), encoded by k141_14_51.
- 1,4-Dihydroxy-2-naphthoate + H+ + All-trans-Octaprenyl diphosphate → 2-Demethylmenaquinol 8 + CO2 + Diphosphate in the cytosol. 1,4-dihydroxy-2-naphthoate octaprenyltransferase (EC 2.5.1.74), encoded by k141_44_20.
- 4-Hydroxybenzoate + All-trans-Octaprenyl diphosphate → 3-Octaprenyl-4-hydroxybenzoate + Diphosphate in the cytosol. Hydroxybenzoate octaprenyltransferase (EC 2.5.1.39), no gene assigned.
- 3-Octaprenyl-4-hydroxybenzoate + H+ → 2-Octaprenylphenol + CO2 in the cytosol. Octaprenyl-hydroxybenzoate decarboxylase (EC 4.1.1.98), no gene assigned.
- 2-Octaprenylphenol + 0.5 O2 → 2-Octaprenyl-6-hydroxyphenol in the cytosol. 2-Octaprenylphenol hydroxylase, encoded by k141_0_41.
- Farnesyl diphosphate + 8 Isopentenyl diphosphate + H+ → 8 Diphosphate + Undecaprenyl diphosphate in the cytosol. Undecaprenyl diphosphate synthase (EC 2.5.1.31), encoded by k141_21_30.
- 1-hydroxy-2-methyl-2-(E)-butenyl 4-diphosphate + H+ + NADH → H2O + Isopentenyl diphosphate + NAD+ in the cytosol. 1-hydroxy-2-methyl-2-(E)-butenyl 4-diphosphate reductase (ipdp) (EC 1.17.1.2), encoded by k141_14_67 or k141_37_47.
- ATP + L-Cysteine + 1-deoxy-D-xylulose 5-phosphate + L-Tyrosine → 4-Hydroxy-benzyl alcohol + 4-Methyl-5-(2-phosphoethyl)-thiazole + L-Alanine + AMP + CO2 + H2O + H+ + Diphosphate in the cytosol. Thiazole phosphate synthesis, encoded by k141_12_32 or k141_12_33 or k141_14_50 or (k141_12_32 and k141_12_33) or (k141_12_32 and k141_14_50) or (k141_12_33 and k141_14_50) or (k141_12_32 and k141_12_33 and k141_14_50).
- 2-Methyl-4-amino-5-hydroxymethylpyrimidine diphosphate + 4-Methyl-5-(2-phosphoethyl)-thiazole + H+ → Diphosphate + Thiamin monophosphate in the cytosol. Thiamine-phosphate diphosphorylase (EC 2.5.1.3), encoded by k141_21_16 or k141_21_18.
- ATP + Thiamin monophosphate → ADP + Thiamine diphosphate in the cytosol. Thiamine-phosphate kinase (EC 2.7.4.16), no gene assigned.
- H2O + Thiamine diphosphate → H+ + Phosphate + Thiamin monophosphate in the cytosol. Thiamin pyrophosphatase (EC 3.6.1.-, 3.6.1.15), encoded by k141_0_206.
- L-Alanine + Pyridoxal 5'-phosphate → Pyridoxamine 5'-phosphate + Pyruvate in the cytosol. Alanine transaminase, encoded by k141_37_8.
- H2O + Pyridoxamine 5'-phosphate → Phosphate + Pyridoxamine in the cytosol. Hypothetical enyme (EC 3.1.3.74), no gene assigned.
- ATP + Pyridoxamine → ADP + H+ + Pyridoxamine 5'-phosphate in the cytosol. Pyridoxamine kinase (EC 2.7.1.35), encoded by k141_60_27.
- ATP + L-Glutamate + TRNA (Glu) → AMP + L-Glutamyl-tRNA(Glu) + Diphosphate in the cytosol. Glutamyl-tRNA synthetase (EC 6.1.1.17, 6.1.1.24), encoded by k141_51_5.
- L-Glutamyl-tRNA(Glu) + H+ + NADPH → L-Glutamate 1-semialdehyde + NADP+ + TRNA (Glu) in the cytosol. Glutamyl-tRNA reductase (EC 1.2.1.70), no gene assigned.
- L-Glutamate 1-semialdehyde ⇌ 5-Amino-4-oxopentanoate in the cytosol. Glutamate-1-semialdehyde aminotransferase (EC 5.4.3.8), encoded by k141_55_57.
- 2 5-Amino-4-oxopentanoate → 2 H2O + H+ + Porphobilinogen in the cytosol. Porphobilinogen synthase (EC 4.2.1.24), no gene assigned.
- H2O + 4 Porphobilinogen → Hydroxymethylbilane + 4 Ammonium in the cytosol. Hydroxymethylbilane synthase (EC 2.5.1.61, 4.3.1.8), no gene assigned.
- Hydroxymethylbilane → H2O + Uroporphyrinogen III in the cytosol. Uroporphyrinogen-III synthase (EC 4.2.1.75), no gene assigned.
- 4 H+ + Uroporphyrinogen III → 4 CO2 + Coproporphyrinogen III in the cytosol. Uroporphyrinogen decarboxylase (uroporphyrinogen III) (EC 4.1.1.37), no gene assigned.
- Coproporphyrinogen III + 2 H+ + O2 → 2 CO2 + 2 H2O + Protoporphyrinogen IX in the cytosol. Coproporphyrinogen oxidase (O2 required) (EC 1.3.3.3), encoded by k141_10_5.
- 1.5 O2 + Protoporphyrinogen IX → 3 H2O + Protoporphyrin in the cytosol. Protoporphyrinogen oxidase (aerobic) (EC 1.3.3.4), no gene assigned.
- Fe2+ + Protoporphyrin → 2 H+ + Protoheme in the cytosol. Ferrochelatase (EC 4.99.1.1), no gene assigned.
- 2 S-Adenosyl-L-methionine + Coproporphyrinogen III → 2 CO2 + 2 5'-Deoxyadenosine + 2 L-Methionine + Protoporphyrinogen IX in the cytosol. Oxygen Independent coproporphyrinogen-III oxidase (EC 1.3.98.3, 1.3.99.22), encoded by k141_10_5.
- 5'-Deoxyadenosine + H2O → 5'-deoxyribose + Adenine in the cytosol. 5'-deoxyadenosine nuclosidase, encoded by k141_0_162.
- Glyceraldehyde 3-phosphate + L-Glutamine + D-Ribulose 5-phosphate ⇌ L-Glutamate + 3 H2O + H+ + Phosphate + Pyridoxal 5'-phosphate in the cytosol. Pyridoxal 5-phosphate synthase (EC 4.3.3.6), encoded by k141_9_3 or (k141_9_3 and k141_9_4).
- D-Alanine + Pyridoxal 5'-phosphate → Pyridoxamine 5'-phosphate + Pyruvate in the cytosol. D-alanine transaminase, encoded by k141_37_8.
- H2O + Pyridoxal 5'-phosphate → Phosphate + Pyridoxal in the cytosol. Pyridoxal 5-phosphate phosphatase (EC 3.1.3.74), no gene assigned.
- 5-amino-1-(5-phospho-D-ribosyl)imidazole + H2O + NAD+ → 4-Amino-2-methyl-5-phosphomethylpyrimidine + 2 Formate + 3 H+ + NADH in the cytosol. 4-amino-2-methyl-5-phosphomethylpyrimidine synthetase, encoded by k141_21_16.
- 4-Amino-2-methyl-5-phosphomethylpyrimidine + ATP → 2-Methyl-4-amino-5-hydroxymethylpyrimidine diphosphate + ADP in the cytosol. Phosphomethylpyrimidine kinase (EC 2.7.4.7), encoded by k141_21_18 or k141_60_27.
- 5-Amino-6-(5'-phosphoribosylamino)uracil + H+ + NADPH → 5-Amino-6-(5'-phosphoribitylamino)uracil + NADP+ in the cytosol. 5-amino-6-(5-phosphoribosylamino)uracil reductase (EC 1.1.1.193), encoded by k141_13_18.
- 5-Amino-6-(5'-phosphoribitylamino)uracil + H2O → 4-(1-D-Ribitylamino)-5-aminouracil + Phosphate in the cytosol. Pyrimidine phosphatase (EC 3.1.3.-, 3.1.3.104), no gene assigned.
- 4-(1-D-Ribitylamino)-5-aminouracil + 3,4-dihydroxy-2-butanone 4-phosphate → 6,7-Dimethyl-8-(1-D-ribityl)lumazine + 2 H2O + Phosphate in the cytosol. Riboflavin synthase (EC 2.5.1.78, 2.5.1.9), no gene assigned.
- 2 6,7-Dimethyl-8-(1-D-ribityl)lumazine → 4-(1-D-Ribitylamino)-5-aminouracil + Riboflavin C17H20N4O6 in the cytosol. Riboflavin synthase (EC 2.5.1.9), no gene assigned.
- ATP + Riboflavin C17H20N4O6 → ADP + FMN C17H19N4O9P + H+ in the cytosol. Riboflavin kinase (EC 2.7.1.26), encoded by k141_44_57.
- ATP + FMN C17H19N4O9P + H+ → FAD + Diphosphate in the cytosol. FMN adenylyltransferase (EC 2.7.7.2), encoded by k141_44_57.
- L-Aspartate + Ubiquinone-8 → H+ + Iminoaspartate + Ubiquinol-8 in the cytosol. L-aspartate oxidase, encoded by k141_14_52.
- L-Aspartate + Fumarate → H+ + Iminoaspartate + Succinate in the cytosol. L-aspartate oxidase (EC 1.5.99), encoded by k141_14_52.
- L-Aspartate + O2 → Hydrogen peroxide + H+ + Iminoaspartate in the cytosol. L-aspartate oxidase (EC 1.4.3.16), encoded by k141_14_52.
- D-Ribulose 5-phosphate → 3,4-dihydroxy-2-butanone 4-phosphate + Formate in the cytosol. 3,4-Dihydroxy-2-butanone-4-phosphate synthase (EC 4.1.99.12), no gene assigned.
- ATP + 1-deoxy-D-xylulose → ADP + 1-deoxy-D-xylulose 5-phosphate + H+ in the cytosol. 1-Deoxy-D-xylulose kinase (EC 2.7.1), encoded by k141_61_28.
- D-Erythrose 4-phosphate + H2O + NAD+ ⇌ 4-Phospho-D-erythronate + 2 H+ + NADH in the cytosol. Erythrose 4-phosphate dehydrogenase (EC 1.2.1.72), encoded by k141_14_65.
- 4-Phospho-D-erythronate + NAD+ ⇌ H+ + NADH + 2-Oxo-3-hydroxy-4-phosphobutanoate in the cytosol. Erythronate 4-phosphate (4per) dehydrogenase (EC 1.1.1.290), encoded by k141_36_17.
- Reduced ferredoxin + H+ + NADP+ → Oxidized ferredoxin + NADPH in the cytosol. R01195, encoded by k141_29_7.
- ATP + GDP → AMP + H+ + Guanosine 3',5'-bis(diphosphate) in the cytosol. GDP diphosphokinase (EC 2.7.6.5), encoded by k141_14_22 or k141_40_15.
- H2O + Guanosine 3',5'-bis(diphosphate) → GDP + Diphosphate in the cytosol. Guanosine-3',5'-bis(diphosphate) 3'-diphosphatase (EC 3.1.7.2), encoded by k141_14_22 or k141_40_15.
- Oxidized glutathione + H+ + NADPH ⇌ 2 Reduced glutathione + NADP+ in the cytosol. Glutathione oxidoreductase (EC 1.8.1.7), encoded by k141_44_50.
- Reduced glutathione + H2O → Cys Gly + L-Glutamate in the periplasm. Glutathione hydralase (periplasmic) (EC 3.4.19.13), no gene assigned.
- GTP + H2O → 2-Amino-4-hydroxy-6-(erythro-1,2,3-trihydroxypropyl)dihydropteridine triphosphate + Formate + H+ in the cytosol. GTP cyclohydrolase I (EC 3.5.4.16), encoded by k141_5_12.
- 2-Amino-4-hydroxy-6-(erythro-1,2,3-trihydroxypropyl)dihydropteridine triphosphate + H2O → Dihydroneopterin monophosphate + H+ + Diphosphate in the cytosol. Dihydroneopterin triphosphate pyrophosphatase (EC 3.6.1.67), encoded by k141_0_60 or k141_13_24 or k141_28_8 or k141_55_3.
- Dihydroneopterin monophosphate + H2O → Dihydroneopterin + Phosphate in the cytosol. Dihydroneopterin monophosphate dephosphorylase (EC 3.6.1.-), encoded by k141_0_60 or k141_13_24 or k141_28_8.
- Dihydroneopterin ⇌ 6-hydroxymethyl dihydropterin + Glycolaldehyde in the cytosol. Dihydroneopterin aldolase reversible (EC 4.1.2.25), encoded by k141_5_14.
- 6-hydroxymethyl dihydropterin + ATP → 6-hydroxymethyl-dihydropterin pyrophosphate + AMP + H+ in the cytosol. 6-hydroxymethyl-dihydropterin pyrophosphokinase (EC 2.7.6.3), encoded by k141_5_14.
- ATP + GTP → AMP + Guanosine 3'-diphosphate 5'-triphosphate + H+ in the cytosol. GTP diphosphokinase (EC 2.7.6.5), encoded by k141_14_22 or k141_40_15.
- Guanosine 3'-diphosphate 5'-triphosphate + H2O → GTP + Diphosphate in the cytosol. Guanosine 3'-diphosphate 5'-triphosphate 3'-diphosphatase (EC 3.1.7.2), encoded by k141_40_15.
- Guanosine 3'-diphosphate 5'-triphosphate + H2O → H+ + Phosphate + Guanosine 3',5'-bis(diphosphate) in the cytosol. Guanosine-5'-triphosphate,3'-diphosphate diphosphatase (EC 3.6.1.11, 3.6.1.40), encoded by k141_37_21 or k141_43_47.
- 4-Methyl-5-(2-hydroxyethyl)-thiazole + ATP → 4-Methyl-5-(2-phosphoethyl)-thiazole + ADP + H+ in the cytosol. Hydroxyethylthiazole kinase (EC 2.7.1.50), encoded by k141_21_15.
- 4-Amino-5-hydroxymethyl-2-methylpyrimidine + ATP → 4-Amino-2-methyl-5-phosphomethylpyrimidine + ADP + H+ in the cytosol. Hydroxymethylpyrimidine kinase (ATP) (EC 2.7.1.49), encoded by k141_21_18.
- Chorismate ⇌ Isochorismate in the cytosol. Isochorismate synthase (EC 5.4.4.2), no gene assigned.
- Lipoyl-AMP → AMP + Lipoate (protein bound) in the cytosol. Lipoyl-adenylate protein ligase, encoded by k141_45_45.
- ATP + L-Threonine → ADP + H+ + L-Threonine O-3-phosphate in the cytosol. L threonine kinase (EC 2.7.1.177), encoded by k141_46_8 or k141_55_25.
- H2O + NAD+ → AMP + 2 H+ + NMN in the cytosol. NAD diphosphatase (EC 3.6.1.22, 3.6.1.9), encoded by k141_45_40 or k141_7_8.
- ATP + H+ + NMN → NAD+ + Diphosphate in the cytosol. Nicotinamide-nucleotide adenylyltransferase (EC 2.7.7.1, 2.7.7.18), encoded by k141_37_11.
- ATP + NAD+ → ADP + H+ + NADP+ in the cytosol. NAD kinase (EC 2.7.1.23), encoded by k141_12_45.
- H2O + NAD+ → ADPribose + H+ + Nicotinamide in the cytosol. NAD nucleosidase (EC 3.2.2.5, 3.2.2.6, 3.5.1.-), no gene assigned.
- ATP + Deamino-NAD+ + Ammonium → AMP + H+ + NAD+ + Diphosphate in the cytosol. NAD synthase (nh3) (EC 6.3.1.5, 6.3.5.1), encoded by k141_60_47.
- ATP + H2O + Nicotinate + 5-Phospho-alpha-D-ribose 1-diphosphate → ADP + Nicotinate D-ribonucleotide + Phosphate + Diphosphate in the cytosol. Nicotinic acid mononucleotide pyrophosphorylase (EC 6.3.4.21), encoded by k141_0_203.
- Dihydroxyacetone phosphate + L-Glutamine + D-Ribulose 5-phosphate → L-Glutamate + 3 H2O + H+ + Phosphate + Pyridoxal 5'-phosphate in the cytosol. PDBL_3, encoded by k141_9_3 and k141_9_4.
- Dihydroxyacetone phosphate + L-Glutamine + Alpha-D-Ribose 5-phosphate → L-Glutamate + 3 H2O + H+ + Phosphate + Pyridoxal 5'-phosphate in the cytosol. PDBL_4, encoded by k141_9_3 and k141_9_4.
- N-((R)-4-Phosphopantothenoyl)-L-cysteine + H+ → CO2 + Pantetheine 4'-phosphate in the cytosol. Phosphopantothenoylcysteine decarboxylase (EC 4.1.1.36), no gene assigned.
- ATP + H+ + Pantetheine 4'-phosphate → Dephospho-CoA + Diphosphate in the cytosol. Pantetheine-phosphate adenylyltransferase (EC 2.7.7.3), encoded by k141_0_191 or k141_37_48.
- ATP + Dephospho-CoA → ADP + CoA + H+ in the cytosol. Dephospho-CoA kinase (EC 2.7.1.24), encoded by k141_37_48.
- ATP + Pyridoxine → ADP + H+ + Pyridoxine 5'-phosphate in the cytosol. Pyridoxine kinase (EC 2.7.1.35), encoded by k141_60_27.
- NAD+ + Pyridoxine 5'-phosphate → H+ + NADH + Pyridoxal 5'-phosphate in the cytosol. Pyridoxine 5'-phosphate oxidase (anaerboic, no gene assigned.
- 2-Succinyl-6-hydroxy-2,4-cyclohexadiene-1-carboxylate → H2O + O-Succinylbenzoate in the cytosol. O-succinylbenzoate-CoA synthase (EC 4.2.1.113), no gene assigned.
- ATP + CoA + O-Succinylbenzoate → AMP + Diphosphate + O-Succinylbenzoyl-CoA in the cytosol. O-succinylbenzoate-CoA ligase (EC 6.2.1.26), encoded by k141_53_8.
- O-Succinylbenzoyl-CoA → CoA + 1,4-Dihydroxy-2-naphthoate in the cytosol. Naphthoate synthase (EC 4.1.3.36), no gene assigned.
- S-Adenosyl-L-methionine + NADPH + L-Tyrosine → P-Cresol + 5'-Deoxyadenosine + Dehydroglycine + H+ + L-Methionine + NADP+ in the cytosol. Tyrosine lyase (EC 4.1.99.19), encoded by k141_12_32.
- 3-Methyl-2-oxobutanoate + H2O + 5,10-Methylenetetrahydrofolate → 2-Dehydropantoate + 5,6,7,8-Tetrahydrofolate in the cytosol. 3-methyl-2-oxobutanoate hydroxymethyltransferase (EC 2.1.2.11), no gene assigned.
- 2-Dehydropantoate + H+ + NADPH → NADP+ + (R)-Pantoate in the cytosol. 2-dehydropantoate 2-reductase (EC 1.1.1.169), encoded by k141_50_59 or k141_50_60.
- Beta-Alanine + ATP + (R)-Pantoate → AMP + H+ + (R)-Pantothenate + Diphosphate in the cytosol. Pantothenate synthase (EC 6.3.2.1), encoded by k141_26_3.
- ATP + (R)-Pantothenate → D-4'-Phosphopantothenate + ADP + H+ in the cytosol. Pantothenate kinase (EC 2.7.1.33), encoded by k141_45_102.
- 4-Hydroxy-L-threonine + ATP → ADP + H+ + O-Phospho-4-hydroxy-L-threonine in the cytosol. 4-Hydroxy-L-threonine kinase (EC 2.7.1), no gene assigned.
- H2O + O-Phospho-4-hydroxy-L-threonine → 4-Hydroxy-L-threonine + Phosphate in the cytosol. 4-Hydroxy-L-threonine synthase (EC 4.2.3.1), encoded by k141_37_7.

Genes: k141_37_7, k141_0_162, k141_55_26, k141_32_9, k141_37_8, k141_21_16, k141_13_18, k141_14_52, k141_13_47, k141_10_5, k141_44_8, k141_44_9, k141_5_13, k141_14_75, k141_44_20, k141_5_14, k141_40_2, k141_14_67, k141_37_47, k141_0_60, k141_13_24, k141_28_8, k141_55_3, k141_37_48, k141_50_59, k141_50_60, k141_21_34, k141_8_49, k141_61_28, k141_14_65, k141_44_57, k141_29_7, k141_55_57, k141_14_22, k141_40_15, k141_51_5, k141_21_30, k141_44_50, k141_5_12, k141_37_21, k141_43_47, k141_21_15, k141_21_18, k141_45_45, k141_46_8, k141_55_25, k141_21_33, k141_37_42, k141_0_156, k141_45_40, k141_7_8, k141_12_45, k141_60_47, k141_0_203, k141_37_11, k141_14_51, k141_0_41, k141_26_3, k141_9_3, k141_9_4, k141_36_17, k141_60_27, k141_45_102, k141_0_191, k141_14_53, k141_53_8, k141_0_206, k141_12_32, k141_12_33, k141_14_50